A KEGG organism pathway
Organism: Panulirus ornatus (ornate spiny lobster) (Eukaryotes > Animals > other Arthropods > Crustaceans)
The steps and any description are KEGG's general ones. This genome's genes are matched to them by orthology.
Only part of this genome's gene assignments is listed here.

## Reaction sequence 1
1) Glycine => 5-Aminolevulinate. Succinyl-CoA + Glycine <=> 5-Aminolevulinate + CoA + CO2 (R00830, EC 2.3.1.37). Catalysed by 5-aminolevulinate synthase: Alas (139754201).
2) 5-Aminolevulinate => Porphobilinogen. 2 5-Aminolevulinate <=> Porphobilinogen + 2 H2O (R00036, EC 4.2.1.24). Catalysed by porphobilinogen synthase: Pbgs (139762415).
3) Porphobilinogen => Hydroxymethylbilane. 4 Porphobilinogen + H2O <=> Hydroxymethylbilane + 4 Ammonia (R00084, EC 2.5.1.61). Catalysed by hydroxymethylbilane synthase: Hmbs (139755151).
4) Hydroxymethylbilane => Uroporphyrinogen III. Hydroxymethylbilane <=> Uroporphyrinogen III + H2O (R03165, EC 4.2.1.75). Catalysed by uroporphyrinogen-III synthase: 139753394.
5) Uroporphyrinogen III => Coproporphyrinogen III. Uroporphyrinogen III <=> Coproporphyrinogen III + 4 CO2 (R03197, EC 4.1.1.37). Catalysed by uroporphyrinogen decarboxylase: Urod (139760560).
6) Coproporphyrinogen III => Protoporphyrinogen IX. Coproporphyrinogen III + Oxygen <=> Protoporphyrinogen IX + 2 CO2 + 2 H2O (R03220, EC 1.3.3.3). Catalysed by coproporphyrinogen III oxidase: Coprox (139758409).
7) Protoporphyrinogen IX => Protoporphyrin. Protoporphyrinogen IX + 3 Oxygen <=> Protoporphyrin + 3 Hydrogen peroxide (R03222, EC 1.3.3.4). Catalysed by protoporphyrinogen/coproporphyrinogen III oxidase: Ppox (139763059).
8) Protoporphyrin => Heme. Protoporphyrin + Fe2+ <=> Heme + 2 H+ (R00310, EC 4.98.1.1). Catalysed by protoporphyrin/coproporphyrin ferrochelatase: FeCH (139749222).

## Reaction sequence 2
1) IMP => N6-(1,2-Dicarboxyethyl)-AMP. GTP + IMP + L-Aspartate <=> GDP + Orthophosphate + N6-(1,2-Dicarboxyethyl)-AMP (R01135, EC 6.3.4.4). Catalysed by adenylosuccinate synthase: Adss (139754699).
2) N6-(1,2-Dicarboxyethyl)-AMP => AMP. N6-(1,2-Dicarboxyethyl)-AMP <=> Fumarate + AMP (R01083, EC 4.3.2.2). Catalysed by adenylosuccinate lyase: Adsl (139766362).
3) AMP => ADP. ATP + AMP <=> 2 ADP (R00127, EC 2.7.4.3). Catalysed by adenylate kinase: Ak6 (139757069). Alternatively: Nucleoside triphosphate + AMP <=> NDP + ADP (R00333, EC 2.7.4.10). Catalysed by nucleoside-triphosphate--adenylate kinase: Ak3 (139760818).
4) ADP => ATP. ATP + NDP <=> ADP + Nucleoside triphosphate (R00331, EC 2.7.4.6). Catalysed by nucleoside-diphosphate kinase: awd (139748693), 139756044, nmdyn-D7 (139762545).

## Reaction sequence 3
1) UMP <=> UDP. ATP + UMP <=> ADP + UDP (R00158, EC 2.7.4.14). Catalysed by UMP-CMP kinase: Cmpk (139759601).
2) UDP <=> UTP. ATP + UDP <=> ADP + UTP (R00156, EC 2.7.4.6). Catalysed by nucleoside-diphosphate kinase: awd, 139756044, nmdyn-D7.
3) UTP => CTP. ATP + UTP + Ammonia <=> ADP + Orthophosphate + CTP (R00571, EC 6.3.4.2). Catalysed by CTP synthase: Ctps (139756046). Alternatively: ATP + UTP + L-Glutamine + H2O <=> ADP + Orthophosphate + CTP + L-Glutamate (R00573, EC 6.3.4.2). Catalysed by CTP synthase: Ctps.
4) CTP <=> CDP. ATP + CDP <=> ADP + CTP (R00570, EC 2.7.4.6). Catalysed by nucleoside-diphosphate kinase: awd, 139756044, nmdyn-D7.

## Reaction sequence 4
1) Tetrahydrofolate => 5,10-Methylenetetrahydrofolate. 5,10-Methylenetetrahydrofolate + Glycine + H2O <=> Tetrahydrofolate + L-Serine (R00945, EC 2.1.2.1). Catalysed by glycine hydroxymethyltransferase: 139747283, Shmt (139763288).
2) 5,10-Methylenetetrahydrofolate <=> 5,10-Methenyltetrahydrofolate. 5,10-Methylenetetrahydrofolate + NADP+ <=> 5,10-Methenyltetrahydrofolate + NADPH (R01220, EC 1.5.1.5). Catalysed by methylenetetrahydrofolate dehydrogenase (NADP+) / methenyltetrahydrofolate cyclohydrolase / formyltetrahydrofolate synthetase: pug (139746219). Alternatively: 5,10-Methylenetetrahydrofolate + NAD+ <=> 5,10-Methenyltetrahydrofolate + NADH (R01218, EC 1.5.1.15). Catalysed by methylenetetrahydrofolate dehydrogenase(NAD+) / 5,10-methenyltetrahydrofolate cyclohydrolase: Nmdmc (139753311).
3) 5,10-Methenyltetrahydrofolate <=> 10-Formyltetrahydrofolate. 5,10-Methenyltetrahydrofolate + H2O <=> 10-Formyltetrahydrofolate + H+ (R01655, EC 3.5.4.9). Catalysed by methylenetetrahydrofolate dehydrogenase (NADP+) / methenyltetrahydrofolate cyclohydrolase / formyltetrahydrofolate synthetase: pug; methylenetetrahydrofolate dehydrogenase(NAD+) / 5,10-methenyltetrahydrofolate cyclohydrolase: Nmdmc.
4) 10-Formyltetrahydrofolate => Tetrahydrofolate. Tetrahydrofolate + Formate + ATP <=> ADP + Orthophosphate + 10-Formyltetrahydrofolate (R00943, EC 6.3.4.3). Catalysed by methylenetetrahydrofolate dehydrogenase (NADP+) / methenyltetrahydrofolate cyclohydrolase / formyltetrahydrofolate synthetase: pug.

## Reaction sequence 5
1) Pantothenate => D-4'-Phosphopantothenate. ATP + Pantothenate <=> ADP + D-4'-Phosphopantothenate (R03018, EC 2.7.1.33). Catalysed by type II pantothenate kinase: fbl (139750720).
2) D-4'-Phosphopantothenate => (R)-4'-Phosphopantothenoyl-L-cysteine. ATP + D-4'-Phosphopantothenate + L-Cysteine <=> AMP + Diphosphate + (R)-4'-Phosphopantothenoyl-L-cysteine (R04230, EC 6.3.2.51). Catalysed by phosphopantothenate---cysteine ligase (ATP): Ppcs (139757667).
3) (R)-4'-Phosphopantothenoyl-L-cysteine => Pantetheine 4'-phosphate. (R)-4'-Phosphopantothenoyl-L-cysteine <=> Pantetheine 4'-phosphate + CO2 (R03269, EC 4.1.1.36). Catalysed by phosphopantothenoylcysteine decarboxylase: Ppcdc (139757644).
4) Pantetheine 4'-phosphate => Dephospho-CoA. ATP + Pantetheine 4'-phosphate <=> Diphosphate + Dephospho-CoA (R03035, EC 2.7.7.3). Catalysed by phosphopantetheine adenylyltransferase / dephospho-CoA kinase: Ppat-Dpck (139747440).
5) Dephospho-CoA => CoA. ATP + Dephospho-CoA <=> ADP + CoA (R00130, EC 2.7.1.24). Catalysed by phosphopantetheine adenylyltransferase / dephospho-CoA kinase: Ppat-Dpck.

## Reaction sequence 6
1) GTP => (8S)-3',8-Cyclo-7,8-dihydroguanosine 5'-triphosphate. GTP + S-Adenosyl-L-methionine + Reduced acceptor <=> (8S)-3',8-Cyclo-7,8-dihydroguanosine 5'-triphosphate + 5'-Deoxyadenosine + L-Methionine + Acceptor (R09394, EC 4.1.99.22). Catalysed by GTP 3',8-cyclase / cyclic pyranopterin monophosphate synthase: Mocs1 (139760893).
2) (8S)-3',8-Cyclo-7,8-dihydroguanosine 5'-triphosphate => Precursor Z. (8S)-3',8-Cyclo-7,8-dihydroguanosine 5'-triphosphate + H2O <=> Precursor Z + Diphosphate (R11372, EC 4.6.1.17). Catalysed by GTP 3',8-cyclase / cyclic pyranopterin monophosphate synthase: Mocs1.
3) Precursor Z => Molybdopterin. Precursor Z + 2 Thiocarboxy-[sulfur-carrier protein] <=> Molybdopterin + 2 Sulfur-carrier protein (R09395, EC 2.8.1.12). Catalysed by molybdopterin synthase catalytic subunit: Mocs2B (139761683).
4) Molybdopterin => Adenylated molybdopterin. ATP + Molybdopterin <=> Diphosphate + Adenylated molybdopterin (R09726, EC 2.7.7.75). Catalysed by gephyrin: cin (139745819).
5) Adenylated molybdopterin => Molybdoenzyme molybdenum cofactor. Adenylated molybdopterin + Molybdate <=> Molybdoenzyme molybdenum cofactor + AMP + H2O (R09735, EC 2.10.1.1). Catalysed by gephyrin: cin.

## Reaction sequence 7
1) Octanoyl-[acp] => [Glycine cleavage system H]-N6-octanoyl-L-lysine. Octanoyl-[acp] + Glycine cleavage system H <=> [Glycine cleavage system H]-N6-octanoyl-L-lysine + Acyl-carrier protein (R12428, EC 2.3.1.181). Catalysed by lipoyl(octanoyl) transferase 2: Lipt2 (139758654).
2) [Glycine cleavage system H]-N6-octanoyl-L-lysine => Dihydrolipoylprotein. [Glycine cleavage system H]-N6-octanoyl-L-lysine + [Fe-S] cluster scaffold protein carrying a [4Fe-4S]2+ cluster + 2 S-Adenosyl-L-methionine + 2 Reduced [2Fe-2S] ferredoxin + 8 H+ <=> Dihydrolipoylprotein + [Fe-S] cluster scaffold protein + 2 Hydrogen sulfide + 4 Fe2+ + 2 L-Methionine + 2 5'-Deoxyadenosine + 2 Oxidized [2Fe-2S] ferredoxin (R12424, EC 2.8.1.8). Catalysed by lipoyl synthase: Las (139746766).
3) Dihydrolipoylprotein => Enzyme N6-(dihydrolipoyl)lysine. Dihydrolipoylprotein + Lipoyl-carrier protein E2 <=> Glycine cleavage system H + Enzyme N6-(dihydrolipoyl)lysine (R12432, EC 2.3.1.204). Catalysed by lipoyltransferase 1: Lipt1 (139757847).

## Reaction sequence 8
1) L-Glutamate => gamma-L-Glutamyl-L-cysteine. ATP + L-Glutamate + L-Cysteine <=> ADP + Orthophosphate + gamma-L-Glutamyl-L-cysteine (R00894, EC 6.3.2.2). Catalysed by glutamate---cysteine ligase catalytic subunit: Gclc (139756259); glutamate---cysteine ligase regulatory subunit: Gclm (139757528).
2) gamma-L-Glutamyl-L-cysteine => Glutathione. ATP + gamma-L-Glutamyl-L-cysteine + Glycine <=> ADP + Orthophosphate + Glutathione (R00497, EC 6.3.2.3). Catalysed by glutathione synthase: 139757435.

## Reaction sequence 9 (genes listed for only part of it)
1) 4-Hydroxybenzoate + all-trans-Polyprenyl diphosphate => 4-Hydroxy-3-polyprenylbenzoate. all-trans-Polyprenyl diphosphate + 4-Hydroxybenzoate <=> 4-Hydroxy-3-polyprenylbenzoate + Diphosphate (R05000, EC 2.5.1.39). Catalysed by 4-hydroxybenzoate polyprenyltransferase: Coq2 (139765582).
2) 4-Hydroxy-3-polyprenylbenzoate => 3,4-Dihydroxy-5-polyprenylbenzoate. 4-Hydroxy-3-polyprenylbenzoate + 2 Reduced [2Fe-2S] ferredoxin + Oxygen + 2 H+ <=> 3,4-Dihydroxy-5-polyprenylbenzoate + 2 Oxidized [2Fe-2S] ferredoxin + H2O (R08770, EC 1.14.15.45). Catalysed by 4-hydroxy-3-polyprenylbenzoate 5-hydroxylase / 2-methoxy-6-polyprenylphenol 4-hydroxylase: Coq6 (139765288).
3) 3,4-Dihydroxy-5-polyprenylbenzoate => 3-Methoxy-4-hydroxy-5-polyprenylbenzoate. 3,4-Dihydroxy-5-polyprenylbenzoate + S-Adenosyl-L-methionine <=> 3-Methoxy-4-hydroxy-5-polyprenylbenzoate + S-Adenosyl-L-homocysteine (R08771, EC 2.1.1.114). Catalysed by polyprenyldihydroxybenzoate methyltransferase / 3-demethylubiquinol 3-O-methyltransferase: 139756782.
4) 3-Methoxy-4-hydroxy-5-polyprenylbenzoate => 2-Polyprenyl-6-methoxyphenol. 3-Methoxy-4-hydroxy-5-polyprenylbenzoate <=> 2-Polyprenyl-6-methoxyphenol + CO2 (R08772, EC 4.1.1.130). Catalysed by 4-hydroxy-3-methoxy-5-polyprenylbenzoate decarboxylase: Coq4 (139752178).
5) 2-Polyprenyl-6-methoxyphenol => 2-Methoxy-6-all-trans-polyprenyl-1,4-benzoquinol. 2-Polyprenyl-6-methoxyphenol + 2 Reduced [2Fe-2S] ferredoxin + Oxygen + 2 H+ <=> 2-Methoxy-6-all-trans-polyprenyl-1,4-benzoquinol + 2 Oxidized [2Fe-2S] ferredoxin + H2O (R13426, EC 1.14.15.46). Catalysed by 4-hydroxy-3-polyprenylbenzoate 5-hydroxylase / 2-methoxy-6-polyprenylphenol 4-hydroxylase: Coq6.
6) 2-Methoxy-6-all-trans-polyprenyl-1,4-benzoquinol => 5-Methoxy-2-methyl-3-(all-trans-polyprenyl)benzene-1,4-diol. S-Adenosyl-L-methionine + 2-Methoxy-6-all-trans-polyprenyl-1,4-benzoquinol <=> S-Adenosyl-L-homocysteine + 5-Methoxy-2-methyl-3-(all-trans-polyprenyl)benzene-1,4-diol (R09737, EC 2.1.1.201). Catalysed by 2-methoxy-6-polyprenyl-1,4-benzoquinol methylase: Coq5 (139759928).
7) 5-Methoxy-2-methyl-3-(all-trans-polyprenyl)benzene-1,4-diol => 2-Polyprenyl-3-methyl-6-methoxy-1,4-benzoquinone. Reaction R13456.
8) 2-Polyprenyl-3-methyl-6-methoxy-1,4-benzoquinone => 2-Polyprenyl-3-methyl-5-hydroxy-6-methoxy-1,4-benzoquinone. Reaction R13408.
9) 2-Polyprenyl-3-methyl-5-hydroxy-6-methoxy-1,4-benzoquinone => Ubiquinone. 2-Polyprenyl-3-methyl-5-hydroxy-6-methoxy-1,4-benzoquinone + S-Adenosyl-L-methionine <=> Ubiquinone + S-Adenosyl-L-homocysteine (R08781, EC 2.1.1.64). Catalysed by polyprenyldihydroxybenzoate methyltransferase / 3-demethylubiquinol 3-O-methyltransferase: 139756782.

## Reaction sequence 10
1) L-Glutamine => Carbamoyl phosphate. 2 ATP + L-Glutamine + HCO3- + H2O <=> 2 ADP + Orthophosphate + L-Glutamate + Carbamoyl phosphate (R00575, EC 6.3.5.5). Catalysed by carbamoyl-phosphate synthase / aspartate carbamoyltransferase / dihydroorotase: r (139765916).
2) Carbamoyl phosphate => N-Carbamoyl-L-aspartate. Carbamoyl phosphate + L-Aspartate <=> Orthophosphate + N-Carbamoyl-L-aspartate (R01397, EC 2.1.3.2). Catalysed by carbamoyl-phosphate synthase / aspartate carbamoyltransferase / dihydroorotase: r.
3) N-Carbamoyl-L-aspartate => (S)-Dihydroorotate. (S)-Dihydroorotate + H2O <=> N-Carbamoyl-L-aspartate (R01993, EC 3.5.2.3). Catalysed by carbamoyl-phosphate synthase / aspartate carbamoyltransferase / dihydroorotase: r.
4) (S)-Dihydroorotate => Orotate. (S)-Dihydroorotate + Quinone <=> Orotate + Hydroquinone (R01868, EC 1.3.5.2). Catalysed by dihydroorotate dehydrogenase: Dhod (139760520).
5) Orotate + 5-Phospho-alpha-D-ribose 1-diphosphate => Orotidine 5'-phosphate. Orotidine 5'-phosphate + Diphosphate <=> Orotate + 5-Phospho-alpha-D-ribose 1-diphosphate (R01870, EC 2.4.2.10). Catalysed by uridine monophosphate synthetase: r-l (139761345).
6) Orotidine 5'-phosphate => UMP. Orotidine 5'-phosphate <=> UMP + CO2 (R00965, EC 4.1.1.23). Catalysed by uridine monophosphate synthetase: r-l.

## Reaction sequence 11 (genes listed for only part of it)
1) L-Glutamyl-tRNA(Glu) => (S)-4-Amino-5-oxopentanoate. Reaction R04109.
2) (S)-4-Amino-5-oxopentanoate => 5-Aminolevulinate. Reaction R02272.
3) 5-Aminolevulinate => Porphobilinogen. Reaction R00036 (Pbgs), as in step 2 of reaction sequence 1.
4) Porphobilinogen => Hydroxymethylbilane. Reaction R00084 (Hmbs), as in step 3 of reaction sequence 1.
5) Hydroxymethylbilane => Uroporphyrinogen III. Reaction R03165 (139753394), as in step 4 of reaction sequence 1.
6) Uroporphyrinogen III => Coproporphyrinogen III. Reaction R03197 (Urod), as in step 5 of reaction sequence 1.
7) Coproporphyrinogen III => Coproporphyrin III. Coproporphyrinogen III + 3 Oxygen <=> Coproporphyrin III + 3 Hydrogen peroxide (R04178, EC 1.3.3.15). Catalysed by protoporphyrinogen/coproporphyrinogen III oxidase: Ppox.
8) Coproporphyrin III => Fe-coproporphyrin III. Fe-coproporphyrin III + 2 H+ <=> Coproporphyrin III + Fe2+ (R11329, EC 4.99.1.9). Catalysed by protoporphyrin/coproporphyrin ferrochelatase: FeCH.
9) Fe-coproporphyrin III => Heme. Reaction R11522.

## Reaction sequence 12 (genes listed for only part of it)
1) D-Glucose 1-phosphate => UDP-glucose. UTP + D-Glucose 1-phosphate <=> Diphosphate + UDP-glucose (R00289, EC 2.7.7.9). Catalysed by UTP--glucose-1-phosphate uridylyltransferase: 139749844, 139759493.
2) UDP-glucose => UDP-glucuronate. UDP-glucose + H2O + 2 NAD+ <=> UDP-glucuronate + 2 NADH + 2 H+ (R00286, EC 1.1.1.22). Catalysed by UDPglucose 6-dehydrogenase: sgl (139759948).
3) UDP-glucuronate => beta-D-Glucuronoside. UDP-glucuronate + ROH <=> UDP + beta-D-Glucuronoside (R01383, EC 2.4.1.17). Catalysed by glucuronosyltransferase: 139760160, 139761727.
4) beta-D-Glucuronoside => D-Glucuronate. H2O + beta-D-Glucuronoside <=> D-Glucuronate + Alcohol (R01478, EC 3.2.1.31). Catalysed by beta-glucuronidase: 139759926.
5) D-Glucuronate => L-Gulonate. L-Gulonate + NADP+ <=> D-Glucuronate + NADPH + H+ (R01481, EC 1.1.1.2). Catalysed by alcohol dehydrogenase (NADP+): 139751901, 139752632, 139754220.
6) L-Gulonate => L-Gulono-1,4-lactone. Reaction R02933.
7) L-Gulono-1,4-lactone => Ascorbate. Reaction R03184 then R00647 or R10053.

## Reaction sequence 13 (genes listed for only part of it)
1) L-Tryptophan => L-Formylkynurenine. L-Tryptophan + Oxygen <=> L-Formylkynurenine (R00678, EC 1.13.11.11). Catalysed by tryptophan 2,3-dioxygenase: v (139753169).
2) L-Formylkynurenine => L-Kynurenine. L-Formylkynurenine + H2O <=> Formate + L-Kynurenine (R01959, EC 3.5.1.9). Catalysed by arylformamidase: KFase (139763244).
3) L-Kynurenine => 3-Hydroxy-L-kynurenine. L-Kynurenine + Oxygen + NADPH + H+ <=> 3-Hydroxy-L-kynurenine + NADP+ + H2O (R01960, EC 1.14.13.9). Catalysed by kynurenine 3-monooxygenase: cn (139765592).
4) 3-Hydroxy-L-kynurenine => 3-Hydroxyanthranilate. 3-Hydroxy-L-kynurenine + H2O <=> 3-Hydroxyanthranilate + L-Alanine (R02668, EC 3.7.1.3). Catalysed by kynureninase: 139757203.
5) 3-Hydroxyanthranilate => 2-Amino-3-carboxymuconate semialdehyde. 3-Hydroxyanthranilate + Oxygen <=> 2-Amino-3-carboxymuconate semialdehyde (R02665, EC 1.13.11.6). Catalysed by 3-hydroxyanthranilate 3,4-dioxygenase: 139763475.
6) 2-Amino-3-carboxymuconate semialdehyde => Quinolinate. Quinolinate + H2O <=> 2-Amino-3-carboxymuconate semialdehyde (R04293). Non-enzymatic.
7) Quinolinate => Nicotinate D-ribonucleotide. Reaction R03348.
8) Nicotinate D-ribonucleotide => Deamino-NAD+. Reaction R03005.
9) Deamino-NAD+ => NAD+. Reaction R00189 or R00257.

## Reaction sequence 14
1) Octanoyl-[acp] => [Lipoyl-carrier protein E2]-N6-octanoyl-L-lysine. Octanoyl-[acp] + Lipoyl-carrier protein E2 <=> [Lipoyl-carrier protein E2]-N6-octanoyl-L-lysine + Acyl-carrier protein (R12427, EC 2.3.1.181). Catalysed by lipoyltransferase 1: Lipt1.
2) [Lipoyl-carrier protein E2]-N6-octanoyl-L-lysine => Enzyme N6-(dihydrolipoyl)lysine. [Lipoyl-carrier protein E2]-N6-octanoyl-L-lysine + [Fe-S] cluster scaffold protein carrying a [4Fe-4S]2+ cluster + 2 S-Adenosyl-L-methionine + 2 Reduced [2Fe-2S] ferredoxin + 8 H+ <=> Enzyme N6-(dihydrolipoyl)lysine + [Fe-S] cluster scaffold protein + 2 Hydrogen sulfide + 4 Fe2+ + 2 L-Methionine + 2 5'-Deoxyadenosine + 2 Oxidized [2Fe-2S] ferredoxin (R12423, EC 2.8.1.8). Catalysed by lipoyl synthase: Las.
3) From the substrate of step 1: Octanoyl-[acp] => [Glycine cleavage system H]-N6-octanoyl-L-lysine. Reaction R12428 (Lipt2), as in step 1 of reaction sequence 7.
4) [Glycine cleavage system H]-N6-octanoyl-L-lysine => Dihydrolipoylprotein. Reaction R12424 (Las), as in step 2 of reaction sequence 7.

## Further reactions
- L-Glutamate => L-Glutamyl-tRNA(Glu). tRNA(Glu) + L-Glutamate + ATP <=> L-Glutamyl-tRNA(Glu) + Diphosphate + AMP (R05578, EC 6.1.1.17). Catalysed by glutamyl-tRNA synthetase: GluRS-m (139763936); bifunctional glutamyl/prolyl-tRNA synthetase: GluProRS (139754250).
- Malonyl-[acp] methyl ester => 3-Ketoglutaryl-[acp] methyl ester. Malonyl-[acp] methyl ester + Malonyl-[acyl-carrier protein] <=> 3-Ketoglutaryl-[acp] methyl ester + CO2 + Acyl-carrier protein (R10115, EC 2.3.1.179). Catalysed by 3-oxoacyl-[acyl-carrier-protein] synthase II: 139748163.
- Glutaryl-[acp] methyl ester => 3-Ketopimeloyl-[acp] methyl ester. Glutaryl-[acp] methyl ester + Malonyl-[acyl-carrier protein] <=> 3-Ketopimeloyl-[acp] methyl ester + CO2 + Acyl-carrier protein (R10119, EC 2.3.1.179). Catalysed by 3-oxoacyl-[acyl-carrier-protein] synthase II: 139748163.
- Riboflavin => FMN. ATP + Riboflavin <=> ADP + FMN (R00549, EC 2.7.1.26). Catalysed by riboflavin kinase: Rfk (139761308).
- FMN => FAD. ATP + FMN <=> Diphosphate + FAD (R00161, EC 2.7.7.2). Catalysed by FAD synthetase: 139764880.
- Cob(II)yrinate a,c diamide => Adenosyl cobyrinate a,c diamide. 2 ATP + 2 Cob(II)yrinate a,c diamide + [Reduced NADPH---hemoprotein reductase] <=> 2 Triphosphate + 2 Adenosyl cobyrinate a,c diamide + [Oxidized NADPH---hemoprotein reductase] (R12184, EC 2.5.1.17). Catalysed by cob(I)alamin adenosyltransferase: 139753358.
- D-Fructose 6-phosphate => D-Mannose 6-phosphate. D-Mannose 6-phosphate <=> D-Fructose 6-phosphate (R00772, EC 5.3.1.8). Catalysed by mannose-6-phosphate isomerase: Mpi (139766680).
- D-Mannose 6-phosphate <=> D-Mannose 1-phosphate (R01818, EC 5.4.2.8). Catalysed by phosphomannomutase: Pmm2 (139747205).
- D-Mannose 1-phosphate => GDP-mannose. GTP + D-Mannose 1-phosphate <=> Diphosphate + GDP-mannose (R00885, EC 2.7.7.13). Catalysed by mannose-1-phosphate guanylyltransferase: 139758713, Gmppa (139766036).
- Dihydropteroate => Dihydrofolate. ATP + Dihydropteroate + L-Glutamate <=> ADP + Orthophosphate + Dihydrofolate (R02237, EC 6.3.2.17). Catalysed by folylpolyglutamate synthase: 139749112.
- Dihydrofolate <=> Tetrahydrofolate. Tetrahydrofolate + NAD+ <=> Dihydrofolate + NADH + H+ (R00936, EC 1.5.1.3). Catalysed by dihydrofolate reductase: Dhfr (139747267).
- Dihydrofolate <=> Tetrahydrofolate. Tetrahydrofolate + NADP+ <=> Dihydrofolate + NADPH + H+ (R00939, EC 1.5.1.3). Catalysed by dihydrofolate reductase: Dhfr.
- 2-Oxo-3-hydroxy-4-phosphobutanoate <=> O-Phospho-4-hydroxy-L-threonine. O-Phospho-4-hydroxy-L-threonine + 2-Oxoglutarate <=> 2-Oxo-3-hydroxy-4-phosphobutanoate + L-Glutamate (R05085, EC 2.6.1.52). Catalysed by phosphoserine aminotransferase: 139761878.
- Thiamin monophosphate => Thiamine. Thiamin monophosphate + H2O <=> Thiamine + Orthophosphate (R02135, EC 3.1.3.1). Catalysed by alkaline phosphatase: 139751240, 139751940, 139752108, 139757434, 139758078, 139758179, 139761640.
- Thiamine => Thiamin diphosphate. ATP + Thiamine <=> AMP + Thiamin diphosphate (R00619, EC 2.7.6.2). Catalysed by thiamine pyrophosphokinase: 139746605, 139753900.
- L-Aspartate => Iminoaspartate. L-Aspartate + NAD+ <=> Iminoaspartate + NADH + H+ (R07410, EC 1.4.1.21). Catalysed by aspartate dehydrogenase: 139756038.
- L-Aspartate => Iminoaspartate. L-Aspartate + NADP+ <=> Iminoaspartate + NADPH + H+ (R07407, EC 1.4.1.21). Catalysed by aspartate dehydrogenase: 139756038.
- L-Valine <=> 3-Methyl-2-oxobutanoic acid. L-Valine + 2-Oxoglutarate <=> 3-Methyl-2-oxobutanoic acid + L-Glutamate (R01214, EC 2.6.1.42). Catalysed by branched-chain amino acid aminotransferase: Bcat (139751198).
- 3-Aminopropanal => beta-Alanine. 3-Aminopropanal + NAD+ + H2O <=> beta-Alanine + NADH + H+ (R00904, EC 1.2.1.3). Catalysed by aldehyde dehydrogenase (NAD+): 139764859, Aldh (139766035).
- 7,8-Dihydroneopterin 3'-triphosphate => 7,8-Dihydroneopterin. 7,8-Dihydroneopterin 3'-triphosphate + 3 H2O <=> 7,8-Dihydroneopterin + 3 Orthophosphate (R04620, EC 3.1.3.1). Catalysed by alkaline phosphatase: 139751240, 139751940, 139752108, 139757434, 139758078, 139758179, 139761640.
- Phylloquinol => Vitamin K1 epoxide. Gla protein + Vitamin K1 epoxide + H2O <=> Gla protein precursor + Phylloquinol + CO2 + Oxygen (R05144, EC 4.1.1.90). Catalysed by vitamin K-dependent gamma-carboxylase: GC (139764670).
- Vitamin K1 epoxide => Phylloquinone. Phylloquinone + Oxidized dithiothreitol + H2O <=> Vitamin K1 epoxide + Dithiothreitol (R03511, EC 1.17.4.4). Catalysed by vitamin-K-epoxide reductase (warfarin-sensitive): Vkor (139760531).
- Heme => Heme O. Heme + H2O + trans,trans-Farnesyl diphosphate <=> Heme O + Diphosphate (R07411, EC 2.5.1.141). Catalysed by heme o synthase: Cox10 (139766334).
- Heme O => Heme A. Heme O + H2O + 2 Acceptor <=> Heme A + 2 Reduced acceptor (R07412, EC 1.17.99.9). Catalysed by heme a synthase: 139748155.
- GTP => 7,8-Dihydroneopterin 3'-triphosphate. GTP + H2O <=> 7,8-Dihydroneopterin 3'-triphosphate + Formate (R00424, EC 3.5.4.16). Catalysed by GTP cyclohydrolase IA: Pu (139760179).
- 7,8-Dihydroneopterin 3'-triphosphate => 6-Pyruvoyltetrahydropterin. 7,8-Dihydroneopterin 3'-triphosphate <=> 6-Pyruvoyltetrahydropterin + Triphosphate (R04286, EC 4.2.3.12). Catalysed by 6-pyruvoyltetrahydropterin/6-carboxytetrahydropterin synthase: pr (139758761).
- 6-Pyruvoyltetrahydropterin => Tetrahydrobiopterin. Tetrahydrobiopterin + 2 NADP+ <=> 6-Pyruvoyltetrahydropterin + 2 NADPH + 2 H+ (R08208, EC 1.1.1.153). Catalysed by sepiapterin reductase: 139758057.
- Menaquinol => 2,3-Epoxymenaquinone. 2,3-Epoxymenaquinone + Gla protein + H2O <=> Menaquinol + Gla protein precursor + CO2 + Oxygen (R09991, EC 4.1.1.90). Catalysed by vitamin K-dependent gamma-carboxylase: GC.
- 2,3-Epoxymenaquinone => Menaquinone. 2,3-Epoxymenaquinone + Dithiothreitol <=> Menaquinone + Oxidized dithiothreitol + H2O (R09992, EC 1.17.4.4). Catalysed by vitamin-K-epoxide reductase (warfarin-sensitive): Vkor.
- NAD+ => NADP+. ATP + NAD+ <=> ADP + NADP+ (R00104, EC 2.7.1.23). Catalysed by NAD+ kinase: 139753305, Nadk2 (139760397).
- Dihydrofolate <=> Folate. Dihydrofolate + NAD+ <=> Folate + NADH + H+ (R02235, EC 1.5.1.3). Catalysed by dihydrofolate reductase: Dhfr.
- Folate => Tetrahydrofolate. Tetrahydrofolate + 2 NAD+ <=> Folate + 2 NADH + 2 H+ (R00937, EC 1.5.1.3). Catalysed by dihydrofolate reductase: Dhfr.
- Tetrahydrofolate <=> THF-L-glutamate. ATP + Tetrahydrofolate + L-Glutamate <=> ADP + Orthophosphate + THF-L-glutamate (R00942, EC 6.3.2.17). Catalysed by folylpolyglutamate synthase: 139749112.
- Folate => Tetrahydrofolate. Tetrahydrofolate + 2 NADP+ <=> Folate + 2 NADPH + 2 H+ (R00940, EC 1.5.1.3). Catalysed by dihydrofolate reductase: Dhfr.
- Dihydrofolate <=> Folate. Dihydrofolate + NADP+ <=> Folate + NADPH + H+ (R02236, EC 1.5.1.3). Catalysed by dihydrofolate reductase: Dhfr.
- Enzyme N6-(dihydrolipoyl)lysine <=> Enzyme N6-(lipoyl)lysine. Enzyme N6-(dihydrolipoyl)lysine + NAD+ <=> Enzyme N6-(lipoyl)lysine + NADH + H+ (R07618, EC 1.8.1.4). Catalysed by dihydrolipoyl dehydrogenase: 139760784.
- Pyridoxal <=> Pyridoxal phosphate. Pyridoxal phosphate + H2O <=> Pyridoxal + Orthophosphate (R00173, EC 3.1.3.74). Catalysed by pyridoxal phosphate phosphatase PHOSPHO2: 139747381.
- Pyridoxal <=> Pyridoxal phosphate. ATP + Pyridoxal <=> ADP + Pyridoxal phosphate (R00174, EC 2.7.1.35). Catalysed by pyridoxine kinase: Pdxk (139755073).
- L-Methionine => S-Adenosyl-L-methionine. Orthophosphate + Diphosphate + S-Adenosyl-L-methionine <=> ATP + L-Methionine + H2O (R00177, EC 2.5.1.6). Catalysed by S-adenosylmethionine synthetase: Sam-S (139748328), 139749839.
- Nicotinate => Nicotinate D-ribonucleotide. Nicotinate D-ribonucleotide + Diphosphate + ADP + Orthophosphate <=> Nicotinate + 5-Phospho-alpha-D-ribose 1-diphosphate + ATP + H2O + H+ (R01724, EC 6.3.4.21). Catalysed by nicotinate phosphoribosyltransferase: Naprt (139764787).
- Cob(I)alamin => Cobamide coenzyme. ATP + Cob(I)alamin <=> Triphosphate + Cobamide coenzyme (R01492, EC 2.5.1.17). Catalysed by cob(I)alamin adenosyltransferase: 139753358.
- Pyridoxine <=> Pyridoxine phosphate. ATP + Pyridoxine <=> ADP + Pyridoxine phosphate (R01909, EC 2.7.1.35). Catalysed by pyridoxine kinase: Pdxk.
- Pyridoxine <=> Pyridoxine phosphate. Pyridoxine + Orthophosphate <=> Pyridoxine phosphate + H2O (R01911, EC 3.1.3.74). Catalysed by pyridoxal phosphate phosphatase PHOSPHO2: 139747381.
- L-Cysteine => [Enzyme]-S-sulfanylcysteine. [Enzyme]-cysteine + L-Cysteine <=> [Enzyme]-S-sulfanylcysteine + L-Alanine (R07460, EC 2.8.1.7). Catalysed by cysteine desulfurase: 139750806.
- Retinol <=> Retinal. Retinol + NADP+ <=> Retinal + NADPH + H+ (R08379, EC 1.1.1.300). Catalysed by retinol dehydrogenase 13: 139745807.
- 7,8-Dihydrobiopterin => Tetrahydrobiopterin. Tetrahydrobiopterin + NADP+ <=> 7,8-Dihydrobiopterin + NADPH + H+ (R11765, EC 1.5.1.3). Catalysed by dihydrofolate reductase: Dhfr.
- THF-polyglutamate <=> THF-polyglutamate. ATP + THF-polyglutamate(n) + L-Glutamate <=> ADP + Orthophosphate + THF-polyglutamate(n+1) (R04241, EC 6.3.2.17). Catalysed by folylpolyglutamate synthase: 139749112.
- THF-polyglutamate => Tetrahydrofolate. THF-polyglutamate + (n-1) H2O <=> Tetrahydrofolate + (n-1) L-Glutamate (R04242, EC 3.4.19.9). Catalysed by gamma-glutamyl hydrolase: 139760511.

Name of this pathway: Biosynthesis of cofactors - Panulirus ornatus (ornate spiny lobster)
KEGG pathway porn01240
Class: Pathway map

## Modules complete in this genome
- Adenine ribonucleotide biosynthesis, IMP => ADP,ATP (M00049)
- Pyrimidine ribonucleotide biosynthesis, UMP => UDP/UTP,CDP/CTP (M00052)
- C1-unit interconversion, eukaryotes (M00141)
- Glutathione biosynthesis, glutamate => glutathione (M00118)
- Coenzyme A biosynthesis, pantothenate => CoA (M00120)
- Heme biosynthesis, animals and fungi, glycine => heme (M00868)
- Tetrahydrobiopterin biosynthesis, GTP => BH4 (M00842)
- Lipoic acid biosynthesis, eukaryotes, octanoyl-ACP => dihydrolipoyl-H (M00882)
- Lipoic acid biosynthesis, animals and bacteria, octanoyl-ACP => dihydrolipoyl-H => dihydrolipoyl-E2 (M00883)
- Molybdenum cofactor biosynthesis, GTP => molybdenum cofactor (M00880)
